Glyoxylate and dicarboxylate metabolism in Pseudomonas aeruginosa
Subsystem of Pseudomonas_aeruginosa_M1608_SEED_model (liaochen1988/Source_code_for_Pseudomonas_Metabolomics_Paper), a genome-scale metabolic model of Pseudomonas aeruginosa. It holds 19 reactions and 36 genes.
The model file names no subsystems; reactions are grouped by the subsystem or pathway that their identifiers have in BiGG, VMH, KEGG or MetaCyc, so a group may be only a fragment of its pathway.

- H2O + DMF <-> Formate + (CH3)2NH in the cytosol_0. N,N-Dimethylformamide amidohydrolase (EC 3.5.1.56), encoded by fig|287.6622.peg.540 or fig|287.6622.peg.5131.
- NAD + Formate -> NADH + CO2 in the cytosol_0. Formate:NAD+ oxidoreductase (EC 1.17.1.9, 1.2.1.2), encoded by fig|287.6622.peg.5690 or fig|287.6622.peg.5301 or fig|287.6622.peg.5299 or fig|287.6622.peg.5300.
- H2O + N-Formyl-L-methionylaminoacyl-tRNA <-> Formate + H+ + L-Methionylaminoacyl-tRNA in the cytosol_0. N-Formyl-L-methionylaminoacyl-tRNA amidohydrolase (EC 3.5.1.27), encoded by fig|287.6622.peg.4591.
- NAD + Glycerate <-> NADH + H+ + Tartronate semialdehyde in the cytosol_0. Glycerate NAD oxidoreductase (EC 1.1.1.60), encoded by (fig|287.6622.peg.2573 or fig|287.6622.peg.2491) or (fig|287.6622.peg.2491 or fig|287.6622.peg.2573).
- Hydroxypyruvate <-> Tartronate semialdehyde in the cytosol_0. hydroxypyruvate aldose ketose isomerase (EC 5.3.1.22), encoded by fig|287.6622.peg.650 or fig|287.6622.peg.2492.
- NADP + Glycerate <-> NADPH + H+ + Tartronate semialdehyde in the cytosol_0. Glycerate NADP oxidoreductase (EC 1.1.1.60), encoded by (fig|287.6622.peg.2491 or fig|287.6622.peg.2573) or (fig|287.6622.peg.2573 or fig|287.6622.peg.2491).
- Isocitrate <-> Succinate + Glyoxalate in the cytosol_0. isocitrate glyoxylate lyase succinate forming (EC 4.1.3.1), encoded by fig|287.6622.peg.3537.
- NADP + Glycolate <-> NADPH + Glyoxalate + H+ in the cytosol_0. Glycolate:NADP+ oxidoreductase (EC 1.1.1.26, 1.1.1.79), encoded by fig|287.6622.peg.4942 and fig|287.6622.peg.4942.
- NAD + Glycolate <-> NADH + Glyoxalate + H+ in the cytosol_0. Glycolate:NAD+ oxidoreductase (EC 1.1.1.26, 1.1.1.29, 1.1.99.14), encoded by (fig|287.6622.peg.4942 and fig|287.6622.peg.4942) or fig|287.6622.peg.4942 or fig|287.6622.peg.1071.
- 2 Glyoxalate + H+ -> CO2 + Tartronate semialdehyde in the cytosol_0. glyoxylate carboxy lyase dimerizing tartronate semialdehyde forming (EC 4.1.1.47), encoded by fig|287.6622.peg.2493.
- 4-Hydroxy-2-oxoglutarate <-> Pyruvate + Glyoxalate in the cytosol_0. 4 hydroxy 2 oxoglutarate glyoxylate lyase pyruvate forming (EC 4.1.3.16, 4.1.3.42), encoded by ((fig|287.6622.peg.4135 or fig|287.6622.peg.4086) and (fig|287.6622.peg.4135 or fig|287.6622.peg.4086)) or (fig|287.6622.peg.4086 or fig|287.6622.peg.4135).
- L-erythro-3-Methylmalyl-CoA <-> H2O + Mesaconyl-CoA in the cytosol_0. rxn03440 (EC 4.2.1.148), encoded by fig|287.6622.peg.2744 or fig|287.6622.peg.5698 or fig|287.6622.peg.3784 or fig|287.6622.peg.3966 or fig|287.6622.peg.4424 or fig|287.6622.peg.1963 or fig|287.6622.peg.2217 or fig|287.6622.peg.1520 or fig|287.6622.peg.3696.
- ATP + CoA + Oxalate <-> PPi + AMP + Oxalyl-CoA in the cytosol_0. Oxalate:CoA ligase (AMP-forming) (EC 6.2.1.8), encoded by fig|287.6622.peg.2257.
- H2O + 10-Formyltetrahydrofolate -> Formate + H+ + Tetrahydrofolate in the cytosol_0. 10-Formyltetrahydrofolate amidohydrolase (EC 3.5.1.10), encoded by fig|287.6622.peg.5936 or fig|287.6622.peg.1537.
- NAD + Glycine + Tetrahydrofolate <-> NADH + CO2 + NH3 + 5-10-Methylenetetrahydrofolate in the cytosol_0. glycine synthase (EC 1.4.4.2, 1.8.1.4, 2.1.2.10), encoded by fig|287.6622.peg.1881.
- 2 L-Glutamate + 2 Oxidizedferredoxin <-> 2-Oxoglutarate + L-Glutamine + 2 H+ + 2 Reducedferredoxin in the cytosol_0. L-Glutamate:ferredoxin oxidoreductase (transaminating) (EC 1.4.7.1), encoded by fig|287.6622.peg.4595.
- H2O + 2-Phosphoglycolate -> Phosphate + Glycolate in the cytosol_0. 2-Phosphoglycolate phosphohydrolase (EC 3.1.3.18), encoded by fig|287.6622.peg.71 or fig|287.6622.peg.713.
- O2 + Glycolate -> H2O2 + Glyoxalate in the cytosol_0. Glycolate oxygen 2 oxidoreductase (EC 1.1.3.15), encoded by fig|287.6622.peg.5871 and unknown gene.
- H+ + Hydroxypyruvate <-> CO2 + Glycolaldehyde in the cytosol_0. hydroxypyruvate carboxy lyase glycolaldehyde forming (EC 4.1.1.40), encoded by fig|287.6622.peg.294 or fig|287.6622.peg.1359.

Genes: fig|287.6622.peg.540, fig|287.6622.peg.5131, fig|287.6622.peg.2573, fig|287.6622.peg.2491, fig|287.6622.peg.3537, fig|287.6622.peg.2744, fig|287.6622.peg.5698, fig|287.6622.peg.3784, fig|287.6622.peg.3966, fig|287.6622.peg.4424, fig|287.6622.peg.1963, fig|287.6622.peg.2217, fig|287.6622.peg.1520, fig|287.6622.peg.3696, fig|287.6622.peg.4942, fig|287.6622.peg.650, fig|287.6622.peg.2492, fig|287.6622.peg.1071, fig|287.6622.peg.2257, fig|287.6622.peg.1881, fig|287.6622.peg.2493, fig|287.6622.peg.5871, fig|287.6622.peg.4135, fig|287.6622.peg.4086, fig|287.6622.peg.5936, fig|287.6622.peg.1537, fig|287.6622.peg.4595, fig|287.6622.peg.5690, fig|287.6622.peg.5301, fig|287.6622.peg.5299, fig|287.6622.peg.5300, fig|287.6622.peg.71, fig|287.6622.peg.713, fig|287.6622.peg.4591, fig|287.6622.peg.294, fig|287.6622.peg.1359